De Novo Triacylglycerol Biosynthesis TG(16:0/18:0/20:4(5Z,8Z,11Z,14Z)) (SMP0065185, PW066195)

Organism: Mus musculus
Category: Metabolic

Description:
A triglyceride (TG, triacylglycerol, TAG, or triacylglyceride) is an ester derived from glycerol and three fatty acids. Triglycerides are the main constituents of body fat in humans and other animals, as well as vegetable fat. They are also present in the blood to enable the bidirectional transference of adipose fat and blood glucose from the liver, and are a major component of human skin oils (Wikipedia). De novo biosynthesis of triglycerides is also known as the phosphatidic acid pathway, and it is mainly associated with the liver and adipose tissue. All membrane-localized enzymes are coloured dark green in the image. First, dihydroxyacetone phosphate (or glycerone phosphate) from glycolysis is used by the cytosolic enzyme glycerol-3-phosphate dehydrogenase [NAD(+)] to synthesize sn-glycerol 3-phosphate. Second, the mitochondrial outer membrane enzyme glycerol-3-phosphate acyltransferase esterifies an acyl-group to the sn-1 position of sn-glycerol 3-phosphate to form 1-acyl-sn-glycerol 3-phosphate (lysophosphatidic acid or LPA). The next three steps are localized to the endoplasmic reticulum membrane. The enzyme 1-acyl-sn-glycerol-3-phosphate acyltransferase converts LPA into phosphatidic acid (1,2-diacyl-sn-glycerol 3-phosphate) by esterifying an acyl-group to the sn-2 position of the glycerol backbone. Next, magnesium-dependent phosphatidate phosphatase catalyzes the conversion of phosphatidic acid into diacylglycerol. Last, the enzyme diacylglycerol O-acyltransferase synthesizes triacylglycerol from diacylglycerol and a fatty acyl-CoA.

Steps:
1. NADH + Dihydroxyacetone phosphate + Hydrogen Ion => NAD + Glycerol 3-phosphate; catalysed by Glycerol-3-phosphate dehydrogenase [NAD(+)], cytoplasmic (Gpd1)
2. Palmityl-CoA + Glycerol 3-phosphate => Coenzyme A + LPA(16:0/0:0); catalysed by Glycerol-3-phosphate acyltransferase 1, mitochondrial (Gpam)
3. Transport: LPA(16:0/0:0) [Mitochondrial Outer Membrane] => LPA(16:0/0:0) [Endoplasmic Reticulum Membrane]
4. Stearoyl-CoA + LPA(16:0/0:0) => Coenzyme A + PA(16:0/18:0); catalysed by 1-acyl-sn-glycerol-3-phosphate acyltransferase beta (Agpat2)
5. Water + PA(16:0/18:0) => DG(16:0/18:0/0:0) + Phosphate; catalysed by Phosphatidate phosphatase LPIN1 (Lpin1)
6. Arachidonyl-CoA + DG(16:0/18:0/0:0) => TG(16:0/18:0/20:4(5Z,8Z,11Z,14Z))[iso6] + Coenzyme A; catalysed by Diacylglycerol O-acyltransferase 1 (Dgat1)

Linked pathways:
Glycolysis via Dihydroxyacetone phosphate

Proteins:
Diacylglycerol O-acyltransferase 1 (Dgat1, Q9Z2A7); Glycerol-3-phosphate acyltransferase 1, mitochondrial (Gpam, Q61586); Phosphatidate phosphatase LPIN1 (Lpin1, Q91ZP3); 1-acyl-sn-glycerol-3-phosphate acyltransferase beta (Agpat2, Q8K3K7); Glycerol-3-phosphate dehydrogenase [NAD(+)], cytoplasmic (Gpd1, P13707)

Metabolites:
Arachidonyl-CoA; Coenzyme A; DG(16:0/18:0/0:0); Dihydroxyacetone phosphate; Glycerol 3-phosphate; Hydrogen Ion; LPA(16:0/0:0); NAD; NADH; PA(16:0/18:0); Palmityl-CoA; Phosphate; Stearoyl-CoA; TG(16:0/18:0/20:4(5Z,8Z,11Z,14Z))[iso6]; Water